Tyrosine metabolism in Atopobium parvulum DSM 20469
Subsystem of EMBL GEMs Atopobium parvulum DSM 20469, a genome-scale metabolic model of Atopobium parvulum DSM 20469. It holds 4 reactions and 1 gene.
The model file names no subsystems; reactions are grouped by the subsystem or pathway that their identifiers have in BiGG, VMH, KEGG or MetaCyc, so a group may be only a fragment of its pathway.

1. 5 carboxymethyl 2 hydroxymuconate delta isomerase (5CM2HMUDI), EC 5.3.3.10
   5-Carboxymethyl-2-hydroxymuconate -> 5-Carboxy-2-oxohept-3-enedioate  (cytosol)

2. 5 carboxy 2 oxohept 3 enedioate decarboxylation (5C2O3EDDC)
   H+ + 5-Carboxy-2-oxohept-3-enedioate -> CO2 + 2-Hydroxyhepta-2-4-dienedioate  (cytosol)

3. 2-hydroxyhepta-2,4-diene-1,7-dioate isomerase (HHDDI)
   2-Hydroxyhepta-2-4-dienedioate <-> 2-Oxohept-3-ene-1,7-dioate  (cytosol)

4. 2-oxo-hept-3-ene-1,7-dioate hydratase (OHEDH), EC 4.2.1.-
   H2O + 2-Oxohept-3-ene-1,7-dioate -> 2,4-Dihydroxyhept-2-enedioate  (cytosol)
   Genes: APAR_RS02270 [WP_012808530_1]